A KEGG organism pathway
Organism: Bacillus subtilis subsp. subtilis RO-NN-1 (Prokaryotes > Bacteria > Bacilli > Bacillus)
Derived from the reference map by orthology, which does not show that the pathway is active here.

[Interactions and regulation (reference wiring, genes placed by orthology)]
  Orthophosphate is linked to the complex of I33_2578 [pstB]/I33_2579 [pstB] + pstA + pstC + pstS (relation type not given).
  Teichoic acid is linked to the complex of tagH + I33_3699 [tagG] (relation type not given).
  Alkanesulfonate is linked to the complex of I33_1006 [ssuB] + I33_1008 [ssuC] + I33_1007 [ssuA] (relation type not given).
  L-Aspartate/L-Glutamate/L-Glutamine is linked to the complex of I33_2787 [peb1A] + I33_2789 [peb1B]/I33_2788 [peb1B] + I33_2786 [peb1C] (relation type not given).
  Sodium cation is linked to the complex of I33_0316 [natA] + I33_0317 [natB] (relation type not given).
  Molybdate is linked to the complex of modB + modA (relation type not given).
  L-Cystine is linked to the complex of I33_0411 [tcyC] + I33_0412 [tcyB]/I33_0384 [tcyB] + I33_0413 [tcyA]/I33_0385 [tcyA] (relation type not given).
  Bacitracin is linked to the complex of I33_3094 [bceA] + I33_3093 [bceB] (relation type not given).
  L-Arginine/L-Lysine/L-Histidine is linked to the complex of I33_2475 [artP] + I33_2474 [artQ] + I33_2473 [artR] (relation type not given).
  S-Methyl-L-cysteine is linked to the complex of I33_4116 [yxeO] + I33_4117 [yxeN] + I33_4118 [yxeM] (relation type not given).
  Maltose/Maltodextrin is linked to I33_3359 [msmX]/I33_4039 [msmX] (relation type not given).
  Betaine/Choline/L-Proline is linked to the complex of I33_0339 [proV] + I33_0340 [proW] + I33_0341 [proX] (relation type not given).
  Betaine/Choline/L-Proline is linked to the complex of I33_3495 [opuA]/I33_3500 [opuA] + I33_3492 [opuBD] group (I33_3492 [opuBD], I33_3494 [opuBD], I33_3497 [opuBD], I33_3499 [opuBD]) + I33_3493 [opuC]/I33_3498 [opuC] (relation type not given).
  Galactose oligosaccharide/Cyclomaltodextrin/Maltodextrin is linked to the complex of I33_3359 [msmX]/I33_4039 [msmX] + I33_3578 [ganQ]/I33_3533 [ganQ] + I33_3579 [ganP]/I33_3534 [ganP] + I33_3580 [cycB]/I33_3535 [cycB] (relation type not given).
  Melibiose/Raffinose/Isomaltotriose is linked to the complex of I33_3359 [msmX]/I33_4039 [msmX] + I33_3362 [msmG]/I33_3083 [msmG] + I33_3363 [msmF]/I33_3082 [msmF] + I33_3364 [msmE]/I33_3081 [msmE] (relation type not given).
  Mannitol/D-Sorbitol is linked to I33_3359 [msmX]/I33_4039 [msmX] (relation type not given).
  D-Methionine is linked to the complex of I33_3382 [metN] + I33_3381 [metI] + I33_1038 [metQ]/I33_3380 [metQ] (relation type not given).
  Sucrose/Maltose/alpha,alpha-Trehalose is linked to I33_3359 [msmX]/I33_4039 [msmX] (relation type not given).
  Aldotetraouronic acid is linked to the complex of I33_0803 [lplC] + I33_0802 [lplB] + I33_0801 [lplA] (relation type not given).
  Oligopeptide is linked to the complex of oppF + oppD + oppC + oppB + oppA (relation type not given).
  Dipeptide is linked to the complex of I33_1457 [dppD] + I33_1456 [dppC] + I33_1455 [dppB1] + I33_1458 [dppE] (relation type not given).
  Cellobiose is linked to I33_3359 [msmX]/I33_4039 [msmX] (relation type not given).
  alpha-1,5-L-Arabinobiose/alpha-1,5-L-Arabinotriose/alpha-1,5-L-Arabinotetraose is linked to the complex of I33_3359 [msmX]/I33_4039 [msmX] + I33_2929 [araQ] + I33_2930 [araP] + I33_2931 [araN] (relation type not given).
  Chitobiose is linked to I33_3359 [msmX]/I33_4039 [msmX] (relation type not given).
  Fe(III)dicitrate is linked to the complex of I33_0843 [fecB] + I33_0842 [fecC] + I33_0840 [fecE] + I33_0841 [fecD] (relation type not given).
  D-Glucose/D-Mannose is linked to I33_3359 [msmX]/I33_4039 [msmX] (relation type not given).
  Adenosine/Inosine/Uridine is linked to the complex of I33_3246 [bmpA] + I33_3249 [nupC] + I33_3247 [nupA] + I33_3248 [nupB] (relation type not given).
  Zinc cation is linked to the complex of I33_0327 [znuC] + I33_0328 [znuB] + I33_2727 [znuA]/I33_0326 [znuA] (relation type not given).
  Zinc cation/Manganese/Fe2+ is linked to the complex of I33_3134 [troB] + I33_3132 [troD] + mntC + I33_3135 [troA] (relation type not given).
  AI-2/D-Ribose/D-Xylose is linked to the complex of I33_3723 [rbsA] + I33_3724 [rbsC] + I33_3725 [rbsB] (relation type not given).
  Biotin is linked to I33_1170 [bioY]/I33_3294 [bioY] (relation type not given).
  Biotin is linked to the complex of I33_0175 [ecfT]/I33_1488 [ecfT] + I33_0173 [ecfA1] + I33_1170 [bioY]/I33_3294 [bioY] + I33_0174 [ecfA2] (relation type not given).

[Genes]
  I33_1007: SsuA [K15553]
  I33_1008: putative aliphatic sulfonates transport permease protein SsuC [K15554]
  I33_1006: SsuB [K15555; EC 7.6.2.14]
  modA (I33_3456): molybdate ABC transporter, periplasmic molybdate-binding protein [K02020]
  modB (I33_3457): molybdate ABC transporter, permease protein [K02018]
  I33_0341: glycine betaine-binding protein [K02002]
  I33_0340: glycine betaine transport system permease protein opuAB [K02001]
  I33_0339: glycine betaine transport ATP-binding protein opuAA [K02000; EC 7.6.2.9]
  I33_3493: choline-binding protein [K05845]
  I33_3498: glycine betaine/carnitine/choline-binding protein [K05845]
  I33_3492: choline transport system permease protein opuBD [K05846]
  I33_3494: choline transport system permease protein opuBB [K05846]
  I33_3497: glycine betaine/carnitine/choline transport system permease proteinopuCD [K05846]
  I33_3499: glycine betaine/carnitine/choline transport system permease proteinopuCB [K05846]
  I33_3495: choline transport ATP-binding protein opuBA [K05847; EC 7.6.2.9]
  I33_3500: glycine betaine/carnitine/choline transport ATP-binding protein opuCA [K05847; EC 7.6.2.9]
  I33_3359: putative ABC transporter ATP-binding protein YcjV [K10112; EC 7.5.2.-]
  I33_4039: multiple sugar-binding transport ATP-binding protein MsmK [K10112; EC 7.5.2.-]
  I33_3580: YvdG [K15770]
  I33_3535: YvfK [K15770]
  I33_3579: YvdH [K15771]
  I33_3534: YvfL [K15771]
  I33_3578: YvdI [K15772]
  I33_3533: YvfM [K15772]
  I33_3364: putative ABC transporter extracellular-binding protein yurOprecursor [K10117]
  I33_3081: multiple sugar-binding protein [K10117]
  I33_3363: ABC sugar transporter, inner membrane subunit [K10118]
  I33_3082: sugar transport protein [K10118]
  I33_3362: ABC sugar transporter, inner membrane subunit [K10119]
  I33_3083: maltose transport protein [K10119]
  I33_0801: lipoprotein LplA [K17318]
  I33_0802: protein LplB [K17319]
  I33_0803: protein LplC [K17320]
  I33_2931: putative arabinose-binding protein [K17234]
  I33_2930: L-arabinose transport system permease protein AraP [K17235]
  I33_2929: L-arabinose transport system permease protein AraQ [K17236]
  I33_3246: YufN [K07335]
  I33_3248: sugar ABC transporter [K23535]
  I33_3249: sugar ABC transporter [K23536]
  I33_3247: ABC transporter [K23537]
  I33_3725: D-ribose-binding protein [K10439]
  I33_3724: ribose transport system permease protein RbsC [K10440]
  I33_3723: ribose transport ATP-binding protein RbsA [K10441; EC 7.5.2.7]
  I33_3722: high affinity ribose transport protein RbsD [K06726; EC 5.4.99.62]
  pstS (I33_2582): PstS [K02040]
  pstC (I33_2581): phosphate ABC transporter, permease protein PstC [K02037]
  pstA (I33_2580): phosphate ABC transporter, permease protein PstA [K02038]
  I33_2578: phosphate ABC transporter, ATP-binding protein [K02036; EC 7.3.2.1]
  I33_2579: phosphate ABC transporter, ATP-binding protein [K02036; EC 7.3.2.1]
  I33_2787: glutamine-binding protein [K10039]
  I33_2789: glutamine ABC transporter [K10040]
  I33_2788: glutamine ABC transporter [K10040]
  I33_2786: glutamine transport ATP-binding protein GlnQ [K10041; EC 7.4.2.1]
  I33_0413: putative amino-acid ABC transporter extracellular-binding protein yckKprecursor [K02424]
  I33_0385: YckB [K02424]
  I33_0412: putative amino-acid ABC transporter permease protein YckJ [K10009]
  I33_0384: YckA [K10009]
  I33_0411: YckI [K10010; EC 7.4.2.1]
  I33_4118: amino acid ABC transporter, periplasmic amino acid-binding portion [K16961]
  I33_4117: amino acid ABC transporter permease protein [K16962]
  I33_4116: putative amino-acid ABC transporter ATP-binding protein YtmN [K16963]
  I33_2475: amino acid abc transporter, amino acid-binding protein [K23059]
  I33_2474: YqiY [K17077]
  I33_2473: YqiZ [K23060; EC 7.4.2.1]
  I33_1038: YhcJ [K02073]
  I33_3380: YusA [K02073]
  I33_3381: YusB [K02072]
  I33_3382: YusC [K02071]
  oppA (I33_1275): oligopeptide-binding protein OppA [K15580]
  oppB (I33_1276): oligopeptide transport system permease protein OppB [K15581]
  oppC (I33_1277): oligopeptide transport system permease protein OppC [K15582]
  oppD (I33_1278): oligopeptide transport ATP-binding protein OppD [K15583]
  oppF (I33_1279): oligopeptide transport ATP-binding protein OppF [K10823]
  I33_1458: dipeptide-binding protein DppE [K16199]
  I33_1455: dipeptide transport system permease protein DppB [K16200]
  I33_1456: dipeptide transport system permease protein DppC [K16201]
  I33_1457: dipeptide transport ATP-binding protein DppD [K16202]
  I33_0843: iron(III) dicitrate-binding periplasmic protein [K23181]
  I33_0841: iron(III) dicitrate transport system permease protein FecD [K23182]
  I33_0842: ferrichrome transport system permease protein FhuB [K23183]
  I33_0840: ferrichrome transport ATP-binding protein FhuC [K23184; EC 7.2.2.18]
  I33_2727: zinc-binding lipoprotein AdcA [K09815]
  I33_0326: zinc-binding lipoprotein adcA [K09815]
  I33_0328: conserved hypothetical protein [K09816]
  I33_0327: zinc ABC transporter, ATP-binding protein [K09817; EC 7.2.2.20]
  I33_3135: manganese-binding lipoprotein MntA [K11707]
  mntC (I33_3133): manganese transport system membrane protein MntC [K11708]
  I33_3132: manganese transport system membrane protein MntD [K11709]
  I33_3134: manganese transport system ATP-binding protein MntB [K11710; EC 7.2.2.5]
  I33_1170: transmembranal protein BioY [K03523]
  I33_3294: hypothetical protein [K03523]
  I33_0175: YbaF [K16785]
  I33_1488: cobalt transport protein [K16785]
  I33_0173: hypothetical protein [K16786; EC 7.-.-.-]
  I33_0174: hypothetical protein [K16787; EC 7.-.-.-]
  I33_3699: teichoic acid translocation permease protein TagG [K09692]
  tagH (I33_3698): teichoic acids export ATP-binding protein TagH [K09693; EC 7.5.2.4]
  I33_0317: protein NatB [K09696]
  I33_0316: ATP-binding transport protein NatA [K09697; EC 7.2.2.4]
  I33_3093: bacitracin export permease protein BceB [K11632]
  I33_3094: bacitracin export ATP-binding protein BceA [K11631]
  I33_4180: membrane protein, putative [K16916]
  I33_4181: ABC transporter, ATP-binding protein [K16917]
  I33_3653: conserved hypothetical protein [K09811]
  ftsE (I33_3654): cell division ATP-binding protein FtsE [K09812]
  I33_3097: YtrF [K16918]
  I33_3100: YtrC [K16919]
  I33_3099: YtrC [K16919]
  I33_3101: YtrB [K16921]
  I33_3098: YtrE [K16920]
  I33_1099: YheI [K18889]
  I33_1610: ABC transporter, ATP-binding protein [K18889]
  I33_1611: ABC transporter, ATP-binding protein [K18890]
  I33_1100: ABC transporter, ATP-binding protein [K18890]
  I33_3609: multidrug resistance ABC transporter ATP-binding and permease protein [K18104; EC 7.6.2.2]
  I33_0926: multidrug ABC transporter ATP-binding protein [K18887]
  I33_0927: ABC transporter [K18888]
  I33_4030: ABC transporter, CydDC cysteine exporter (CydDC-E) family, permease/ATP-binding protein CydC [K16012]
  cydD (I33_4031): ABC transporter, CydDC cysteine exporter (CydDC-E) family, permease/ATP-binding protein CydD [K16013]
  I33_0645: nucleotide binding protein ExpZ [K18231]

The pathway described above: ABC transporters - Bacillus subtilis subsp. subtilis RO-NN-1
KEGG pathway bsr02010
Class: Environmental Information Processing > Membrane transport
